De Novo Triacylglycerol Biosynthesis TG(14:0/22:2(13Z,16Z)/24:0) (SMP0016686, PW017561)

Organism: Homo sapiens
Category: Metabolite Pathway / Metabolic

Summary
A triglyceride (TG, triacylglycerol, TAG, or triacylglyceride) is an ester derived from glycerol and three fatty acids. Triglycerides are the main constituents of body fat in humans and other animals, as well as vegetable fat. They are also present in the blood to enable the bidirectional transference of adipose fat and blood glucose from the liver, and are a major component of human skin oils. (Wikipedia) De novo biosynthesis of triglycerides is also known as the phosphatidic acid pathway, and it is mainly associated with the liver and adipose tissue. All membrane-localized enzymes are coloured dark green in the image. First, dihydroxyacetone phosphate (or glycerone phosphate) from glycolysis is used by the cytosolic enzyme glycerol-3-phosphate dehydrogenase [NAD(+)] to synthesize sn-glycerol 3-phosphate. Second, the mitochondrial outer membrane enzyme glycerol-3-phosphate acyltransferase esterifies an acyl-group to the sn-1 position of sn-glycerol 3-phosphate to form 1-acyl-sn-glycerol 3-phosphate (lysophosphatidic acid or LPA). The next three steps are localized to the endoplasmic reticulum membrane. The enzyme 1-acyl-sn-glycerol-3-phosphate acyltransferase converts LPA into phosphatidic acid (1,2-diacyl-sn-glycerol 3-phosphate) by esterifying an acyl-group to the sn-2 position of the glycerol backbone. Next, magnesium-dependent phosphatidate phosphatase catalyzes the conversion of phosphatidic acid into diacylglycerol. Last, the enzyme diacylglycerol O-acyltransferase synthesizes triacylglycerol from diacylglycerol and a fatty acyl-CoA.

Reactions and transport
1. NADH + Dihydroxyacetone phosphate + Hydrogen Ion => NAD + Glycerol 3-phosphate; catalysed by Glycerol-3-phosphate dehydrogenase [NAD(+)], cytoplasmic (GPD1)
2. Tetradecanoyl-CoA + Glycerol 3-phosphate => Coenzyme A + LPA(14:0/0:0); catalysed by Glycerol-3-phosphate acyltransferase 1, mitochondrial (GPAM)
3. LPA(14:0/0:0) + Docosadienoyl-CoA => Coenzyme A + PA(14:0/22:2(13Z,16Z)); catalysed by 1-acyl-sn-glycerol-3-phosphate acyltransferase alpha (AGPAT1)
4. Water + PA(14:0/22:2(13Z,16Z)) => Phosphate + DG(14:0/22:2(13Z,16Z)/0:0); catalysed by Phosphatidate phosphatase LPIN1 (LPIN1)
5. Tetracosanoyl-CoA + DG(14:0/22:2(13Z,16Z)/0:0) => Coenzyme A + TG(14:0/22:2(13Z,16Z)/24:0); catalysed by Diacylglycerol O-acyltransferase 1 (DGAT1)

Linked pathways
Glycolysis via Dihydroxyacetone phosphate

Proteins
Glycerol-3-phosphate acyltransferase 1, mitochondrial (GPAM, Q9HCL2); Glycerol-3-phosphate dehydrogenase [NAD(+)], cytoplasmic (GPD1, P21695); 1-acyl-sn-glycerol-3-phosphate acyltransferase alpha (AGPAT1, Q99943); Diacylglycerol O-acyltransferase 1 (DGAT1, O75907); Phosphatidate phosphatase LPIN1 (LPIN1, Q14693)

Metabolites
Coenzyme A; DG(14:0/22:2(13Z,16Z)/0:0); Dihydroxyacetone phosphate; Docosadienoyl-CoA; Glycerol 3-phosphate; Hydrogen Ion; LPA(14:0/0:0); NAD; NADH; PA(14:0/22:2(13Z,16Z)); Phosphate; TG(14:0/22:2(13Z,16Z)/24:0); Tetracosanoyl-CoA; Tetradecanoyl-CoA; Water

References
PMID 18238778, PMID 21873652, PMID 16214399, PMID 8944226, PMID 24549054, PMID 7772607, PMID 14702039, PMID 17974005